Riboflavin metabolism in Alistipes putredinis DSM 17216
Subsystem of 445970.5 (emmamglass/ProbioticsAndWomensHealth), a genome-scale metabolic model of Alistipes putredinis DSM 17216. It holds 9 reactions and 9 genes.
The model file names no subsystems; reactions are grouped by the subsystem or pathway that their identifiers have in BiGG, VMH, KEGG or MetaCyc, so a group may be only a fragment of its pathway.
The model names genes by KEGG entries, such as cai:Caci_0878. These are probably homologs, not this organism's own genes.

1. 5-Amino-6-(5-Phosphoribitylamino)Uracil:Nadp+ 1'-Oxidoreductase, EC 1.1.1.193
   5-Amino-6--5-phosphoribitylaminouracil + NADP ⇌ 5-Amino-6--5-phosphoribosylaminouracil + NADPH + H+  (cytosol)
   Genes: cai:Caci_0878

2. 5-amino-6-(5-phosphoribitylamino)uracil phosphatase, EC 3.1.3.-, 3.1.3.104
   H2O + 5-Amino-6--5-phosphoribitylaminouracil → Phosphate + 4--1-D-Ribitylamino-5-aminouracil  (cytosol)
   Genes: erm:EYR00_04730

3. 5-amino-6-(D-ribitylamino)uracil butanedionetransferase, EC 2.5.1.78
   3-4-dihydroxy-2-butanone4-phosphate + 4--1-D-Ribitylamino-5-aminouracil → 2 H2O + Phosphate + H+ + 6-7-Dimethyl-8--1-D-ribityllumazine  (cytosol)
   Genes: aok:A3BBH6_16320

4. 6,7-Dimethyl-8-(1-D-ribityl)lumazine:6,7-dimethyl-8-(1-D-ribityl), EC 2.5.1.9
   2 6-7-Dimethyl-8--1-D-ribityllumazine + H+ → Riboflavin + 4--1-D-Ribitylamino-5-aminouracil  (cytosol)
   Genes: acou:A5CBH24_26160

5. ATP:riboflavin 5'-phosphotransferase, EC 2.7.1.26
   ATP + Riboflavin ⇌ ADP + FMN  (cytosol)
   Genes: sbr:SY1_23010 or afd:Alfi_3103

6. Fmn Hydrolase, EC 3.1.3.-, 3.1.3.102, 3.1.3.2
   H2O + FMN → Phosphate + H+ + Riboflavin  (cytosol)
   Genes: erm:EYR00_04730

7. ATP:FMN adenylyltransferase, EC 2.7.7.2
   ATP + FMN → PPi + FAD  (cytosol)
   Genes: sbr:SY1_23010 or afd:Alfi_3103

8. GTP 7,8-8,9-dihydrolase (diphosphate-forming), EC 3.5.4.25
   3 H2O + GTP → 2,5-Diamino-6-(5'-phosphoribosylamino)-4-pyrimidineone + PPi + Formate + 3 H+  (cytosol)
   Genes: arn:CGK93_10245 or aok:A3BBH6_28810

9. 3,4-Dihydroxy-2-butanone 4-phosphate synthase, EC 4.1.99.12
   D-Ribulose5-phosphate → Formate + H+ + 3-4-dihydroxy-2-butanone4-phosphate  (cytosol)
   Genes: aok:A3BBH6_28810 or psel:GM415_10515

Genes: cai:Caci_0878, acou:A5CBH24_26160, erm:EYR00_04730, arn:CGK93_10245, aok:A3BBH6_28810, aok:A3BBH6_16320, sbr:SY1_23010, afd:Alfi_3103, psel:GM415_10515